One subsystem of 1314.999 (emmamglass/PATHGENN), a genome-scale metabolic model of Streptococcus pyogenes: 10 reactions and 7 genes.
The model file names no subsystems; reactions are grouped by the subsystem or pathway that their identifiers have in BiGG, VMH, KEGG or MetaCyc, so a group may be only a fragment of its pathway.
The model names genes by KEGG entries, such as spy:SPy_1233. These are probably homologs, not this organism's own genes.

reaction | equation | compartment | EC | gene rule | PMID
ATP:pantothenate 4'-phosphotransferase | Pantetheine + ATP <-> Phosphopantetheine + ADP + H+ | cytosol | 2.7.1.33, 2.7.1.34 | spy:SPy_1233 | -
Pantetheine-Phosphate Adenylyltransferase | ATP + Phosphopantetheine -> PPi + Dephospho-CoA | cytosol | 2.7.7.3 | spy:SPy_1537 | -
Dephospho-Coa Kinase | Dephospho-CoA + ATP -> ADP + CoA + H+ | cytosol | 2.7.1.24 | stg:MGAS15252_0438 | -
ATP:pantothenate 4'-phosphotransferase | N-Pantothenoylcysteine + ATP <-> (R)-4'-Phosphopantothenoyl-L-cysteine + ADP + H+ | cytosol | 2.7.1.33 | spy:SPy_1233 | -
N-[(R)-4'-Phosphopantothenoyl]-L-cysteine carboxy-lyase | (R)-4'-Phosphopantothenoyl-L-cysteine + H+ -> CO2 + Phosphopantetheine | cytosol | 4.1.1.36 | spg:SpyM3_0862 | -
(R)-Pantoate:NADP+ 2-oxidoreductase | Pantoate + NADP <-> 2-Dehydropantoate + NADPH + H+ | cytosol | 1.1.1.169 | spy:SPy_0852 | -
CoA:apo-[acyl-carrier-protein] pantetheinephosphotransferase | apo-ACP + CoA <-> Adenosine 3-5-bisphosphate + ACP | cytosol | 2.7.8.-, 2.7.8.7 | spm:spyM18_1872 | -
ATP:pantothenate 4-phosphotransferase | H2O [cytosol] + ATP [cytosol] + PAN [extracellular] -> ADP [cytosol] + Phosphate [cytosol] + H+ [cytosol] + PAN [cytosol] | several | - | - | -
ATP:pantothenate 4'-phosphotransferase | PAN + ATP <-> 4-phosphopantothenate + ADP + H+ | cytosol | 2.7.1.33 | spy:SPy_1233 | -
(R)-4'-Phosphopantothenate:L-Cysteine Ligase | 4-phosphopantothenate + CTP + L-Cysteine -> PPi + CMP + 2 H+ + (R)-4'-Phosphopantothenoyl-L-cysteine | cytosol | 6.3.2.5 | spz:M5005_Spy0935 | -

Genes: spy:SPy_1233, spy:SPy_0852, stg:MGAS15252_0438, spz:M5005_Spy0935, spm:spyM18_1872, spy:SPy_1537, spg:SpyM3_0862

Subsystem: Pantothenate and CoA biosynthesis